Galactose metabolism in Enterobacter cloacae subsp. cloacae NCTC 9394
Subsystem of Path2Models BMID000000142161, a genome-scale metabolic model of Enterobacter cloacae subsp. cloacae NCTC 9394. It holds 25 reactions and 19 genes.
The model assigns no subsystems; reactions are grouped by the KEGG pathway of their KEGG reaction, so a group may be only a fragment of its pathway. Arrows are two-way because the pipeline did not curate directions.

1. alpha-D-Glucose 1-phosphate 1,6-phosphomutase (MNXR34277_i), EC 5.4.2.10, 5.4.2.2, 5.4.2.5, 5.4.2.6, 5.4.2.8
   alpha-D-glucose 6-phosphate(2-) <=> alpha-D-glucose 1-phosphate(2-)  (intracellular)
   Genes: ENC_20380

2. UTP:alpha-D-glucose-1-phosphate uridylyltransferase (MNXR37123_i), EC 2.7.7.9
   H(+) + diphosphate(3-) + UDP-D-glucose(2-) <=> H(+) + UTP (3-) + alpha-D-glucose 1-phosphate(2-)  (intracellular)
   Genes: ENC_07940 or ENC_41240

3. UTP:D-Tagatose 6-phosphate 1-phosphotransferase (MNXR59464_i), EC 2.7.1.11
   2 H(+) + D-tagatose 1,6-bisphosphate + UDP <=> UTP (3-) + D-tagatofuranose 6-phosphate(2-)  (intracellular)
   Genes: ENC_00770 or ENC_14230

4. ATP:D-tagatose-6-phosphate 1-phosphotransferase (MNXR4173_i), EC 2.7.1.11, 2.7.1.144, 2.7.1.145, 2.7.1.56
   H(+) + D-tagatose 1,6-bisphosphate + ADP <=> ATP + D-tagatofuranose 6-phosphate(2-)  (intracellular)
   Genes: ENC_00770 or ENC_14230

5. CTP:D-Tagatose 6-phosphate 1-phosphotransferase (MNXR59463_i), EC 2.7.1.11
   2 H(+) + D-tagatose 1,6-bisphosphate + CDP <=> CTP(3-) + D-tagatofuranose 6-phosphate(2-)  (intracellular)
   Genes: ENC_00770 or ENC_14230

6. ITP:D-Tagatose 6-phosphate 1-phosphotransferase (MNXR59465_i), EC 2.7.1.11
   2 H(+) + D-tagatose 1,6-bisphosphate + IDP <=> ITP(3-) + D-tagatofuranose 6-phosphate(2-)  (intracellular)
   Genes: ENC_00770 or ENC_14230

7. ATP:alpha-D-glucose 6-phosphotransferase (MNXR14890_i), EC 2.7.1.1, 2.7.1.2
   H(+) + alpha-D-glucose 6-phosphate(2-) + ADP <=> ATP + alpha-D-glucose  (intracellular)
   Genes: ENC_38610

8. Lactose galactohydrolase (MNXR35625_i), EC 3.2.1.108, 3.2.1.23
   H2O + lactose <=> D-galactopyranose + alpha-D-glucose  (intracellular)
   Genes: ENC_38160 or ENC_38170

9. alpha-D-Glucose 6-phosphate phosphohydrolase (MNXR14892_i), EC 3.1.3.9
   H2O + alpha-D-glucose 6-phosphate(2-) <=> phosphate + alpha-D-glucose  (intracellular)
   Genes: ENC_38610

10. R03634 (MNXR35877_i), EC 3.2.1.22
   raffinose + D-galactopyranose <=> stachyose + H2O  (intracellular)
   Genes: ENC_00550

11. Stachyose fructohydrolase (MNXR59507_i), EC 3.2.1.26
   stachyose + H2O <=> beta-D-fructofuranose + manninotriose  (intracellular)
   Genes: ENC_10160

12. R05549 (MNXR59878_i), EC 3.2.1.22
   melibiose + D-galactopyranose <=> manninotriose + H2O  (intracellular)
   Genes: ENC_00550

13. sucrose glucohydrolase (MNXR55928_i), EC 3.2.1.10, 3.2.1.20, 3.2.1.26, 3.2.1.48
   sucrose + H2O <=> beta-D-fructofuranose + D-glucopyranose  (intracellular)
   Genes: ENC_00270 or ENC_18950 or ENC_23600

14. Raffinose fructohydrolase (MNXR55876_i), EC 3.2.1.26
   H2O + raffinose <=> melibiose + beta-D-fructofuranose  (intracellular)
   Genes: ENC_10160

15. melibiose galactohydrolase (MNXR31035_i), EC 3.2.1.20, 3.2.1.22
   melibiose + H2O <=> D-glucopyranose + D-galactopyranose  (intracellular)
   Genes: ENC_00550

16. Raffinose galactohydrolase (MNXR32322_i), EC 3.2.1.22
   H2O + raffinose <=> sucrose + D-galactopyranose  (intracellular)
   Genes: ENC_00550

17. Galactosylglycerol galactohydrolase (MNXR31560_i), EC 3.2.1.22
   H2O + 3-beta-D-galactosyl-sn-glycerol <=> alditol + D-galactopyranose  (intracellular)
   Genes: ENC_00550

18. Epimelibiose galactohydrolase (MNXR31168_i), EC 3.2.1.22
   H2O + Epimelibiose <=> D-mannopyranose + D-galactopyranose  (intracellular)
   Genes: ENC_00550

19. Melibiitol galactohydrolase (MNXR55703_i), EC 3.2.1.22
   H2O + 1-O-β-D-glucopyranosyl-D-mannitol <=> D-glucitol + D-galactopyranose  (intracellular)
   Genes: ENC_00550

20. 3-O-alpha-D-Galactosyl-1D-myo-inositol galactohydrolase (MNXR31508_i), EC 3.2.1.22
   H2O + alpha-D-galactosyl-(1->3)-1D-myo-inositol <=> myo-inositol + D-galactopyranose  (intracellular)
   Genes: ENC_00550

21. ATP:D-galactose 1-phosphotransferase (MNXR32659_i), EC 2.7.1.6
   H(+) + alpha-D-galactose 1-phosphate(2-) + ADP <=> ATP + D-galactopyranose  (intracellular)
   Genes: ENC_19850

22. D-tagatose 1,6-bisphosphate D-glyceraldehyde-3-phosphate-lyase (glycerone-phosphate-forming) (MNXR5031_i), EC 4.1.2.40
   D-tagatose 1,6-bisphosphate <=> D-glyceraldehyde 3-phosphate + glycerone phosphate  (intracellular)
   Genes: ENC_33750 or ENC_33800

23. ATP:2-dehydro-3-deoxy-galactonokinase (MNXR33792_i), EC 2.7.1.58
   H(+) + ADP + 6-phosphonato-2-dehydro-3-deoxy-D-galactate(3-) <=> 2-dehydro-3-deoxy-D-galactonate + ATP  (intracellular)
   Genes: ENC_03860

24. D-Galactonate hydro-lyase (MNXR2500_i), EC 4.2.1.6
   D-galactonate <=> 2-dehydro-3-deoxy-D-galactonate + H2O  (intracellular)
   Genes: ENC_03830

25. Protein-N(pai)-phosphohistidine:N-Acetyl-D-galactosamine N(pai)-phosphotransferase (MNXR60756_i), EC 2.7.1.69
   2 H(+) + Protein histidine + N-acetyl-D-galactosamine 6-phosphate <=> N-acetyl-D-galactosamine + Protein N(pi)-phospho-L-histidine  (intracellular)
   Genes: ENC_33760